Glutathione metabolism in an organism or community that the file does not name
Subsystem of The Consensus Genome-Scale Metabolic Model of Yeast (KingriderHossein/auxoyeast-repro), a genome-scale metabolic model of an organism or community that the file does not name. It holds 27 reactions and 35 genes.

1. hydrogen peroxide reductase (thioredoxin), EC 1.11.1.15
   H+ + hydrogen peroxide + TRX1 -> 2 H2O + TRX1 disulphide  (peroxisome)
   Genes: (TRX2 and AHP1) or (TRX1 and AHP1)
   MetaNetX MNXR104815
   Note: NOTES: MetaNetX ID curated (PR #220) | model.S(608,437) curated (PR #222)

2. thioredoxin, EC 1.11.1.15
   H+ + hydrogen peroxide + TRX1 -> 2 H2O + TRX1 disulphide  (nucleus)
   Genes: (TRX2 and DOT5) or (DOT5 and TRX1)
   MetaNetX MNXR104815
   Note: NOTES: MetaNetX ID curated (PR #220) | model.S(607,795) curated (PR #222)

3. Glutathione S-transferase 1 (EC 2.5.1.18) (GST-I)
   RX + glutathione <-> HX + R-S-glutathione  (endoplasmic reticulum)
   Genes: GTT1
   KEGG R03522; MetaNetX MNXR125877
   Note: NOTES: added after new annotation (PR #142) | MetaNetX ID curated (PR #220)

4. Glutathione S-transferase omega-like 2 (EC 2.5.1.18) (Extracellular mutant protein 4) (Glutathione-dependent dehydroascorbate reductase) (EC 1.8.5.1)
   RX + glutathione <-> HX + R-S-glutathione  (peroxisome)
   Genes: GTO1
   KEGG R03522; MetaNetX MNXR125877
   Note: NOTES: added after new annotation (PR #142) | MetaNetX ID curated (PR #220)

5. Glutathione S-transferase omega-like 2 (EC 2.5.1.18) (Extracellular mutant protein 4) (Glutathione-dependent dehydroascorbate reductase) (EC 1.8.5.1)
   2 glutathione + dehydroascorbate <-> glutathione disulfide + ascorbate  (peroxisome)
   Genes: GTO1
   KEGG R01108; MetaNetX MNXR138490
   Note: NOTES: added after new annotation (PR #142) | MetaNetX ID curated (PR #220)

6. Cys-Gly metallodipeptidase DUG1 (EC 3.4.13.-) (Deficient in utilization of glutathione protein 1) (GSH degradosomal complex subunit DUG1)
   H2O + R-S-Cysteinylglycine <-> L-glycine + S-Substituted L-cysteine  (cytoplasm)
   Genes: DUG1
   KEGG R04951; MetaNetX MNXR109244
   Note: NOTES: added after new annotation (PR #142)

7. glutathione synthetase, EC 6.3.2.3
   ATP + L-gamma-glutamyl-L-cysteine + L-glycine -> ADP + glutathione + H+ + phosphate  (cytoplasm)
   Genes: GSH2
   KEGG R00497; MetaNetX MNXR100450

8. g-glutamyltransferase, EC 2.3.2.2, 3.4.19.13
   glutathione + L-alanine -> L-cysteinylglycine + L-gamma-glutamyl-L-alanine  (cytoplasm)
   Genes: ECM38
   MetaNetX MNXR100451

9. L-cysteinylglycine dipeptidase, EC 3.4.13.-
   H2O + L-cysteinylglycine <-> L-cysteine + L-glycine  (cytoplasm)
   Genes: DUG1
   KEGG R00899; MetaNetX MNXR95828
   Note: NOTES: added after new annotation (PR #142)

10. gamma-glutamylcysteine synthetase, EC 6.3.2.2
   ATP + L-cysteine + L-glutamate -> ADP + H+ + L-gamma-glutamyl-L-cysteine + phosphate  (cytoplasm)
   Genes: GSH1
   KEGG R00894; MetaNetX MNXR100074

11. Deaminated glutathione amidase (dGSH amidase) (EC 3.5.1.-) (Nitrilase homolog 1)
   H2O + N-(4-oxoglutarate)-L-cysteinylglycine <-> 2-oxoglutarate + L-cysteinylglycine  (cytoplasm)
   Genes: NIT2
   KEGG R12024
   Note: NOTES: added after new annotation (PR #142)

12. glutathione peridoxase, EC 1.11.1.15, 1.11.1.9
   2 glutathione + hydrogen peroxide -> glutathione disulfide + 2 H2O  (cytoplasm)
   Genes: URE2 or GPX2 or GRX1 or GRX2 or HYR1 or GPX1
   KEGG R00274; MetaNetX MNXR100446
   Note: NOTES: rxnDirection curated (PR #227)

13. glutathione oxidoreductase, EC 1.8.1.7
   glutathione disulfide + H+ + NADPH -> 2 glutathione + NADP(+)  (cytoplasm)
   Genes: (GRX1 and GLR1) or (GRX3 and GLR1) or (GRX2 and GLR1) or (GRX4 and GLR1)
   KEGG R00115; MetaNetX MNXR100098

14. (5-glutamyl)-peptide:amino-acid 5-glutamyltransferase, EC 3.4.-.-
   glutathione + H2O -> L-cysteinylglycine + L-glutamate  (cytoplasm)
   Genes: DUG2 and DUG3
   KEGG R03916; MetaNetX MNXR108524
   Note: NOTES: added after new annotation (PR #142)

15. Glutathione-specific gamma-glutamylcyclotransferase (Gamma-GCG) (EC 4.3.2.-)
   glutathione -> L-cysteinylglycine + 5-oxo-L-proline  (cytoplasm)
   Genes: GCG1
   KEGG R11861
   Note: NOTES: added after new annotation (PR #142)

16. 5-oxo-L-proline amidohydrolase (ATP-hydrolysing), EC 3.5.2.9
   ATP + 2 H2O + 5-oxo-L-proline -> ADP + H+ + L-glutamate + phosphate  (cytoplasm)
   Genes: OXP1
   KEGG R00251; MetaNetX MNXR138674
   Note: NOTES: added after new annotation (PR #142) | MetaNetX ID curated (PR #220)

17. Glutathione S-transferase 1 (EC 2.5.1.18) (GST-I)
   glutathione + RX <-> HX + R-S-glutathione  (cytoplasm)
   Genes: GTO3 or ECM4
   KEGG R03522; MetaNetX MNXR125877
   Note: NOTES: added after new annotation (PR #142) | MetaNetX ID curated (PR #220)

18. glutathione:dehydroascorbate oxidoreductase, EC 2.5.1.18, 1.8.5.1
   2 glutathione + dehydroascorbate <-> glutathione disulfide + ascorbate  (cytoplasm)
   Genes: ECM4
   KEGG R01108; MetaNetX MNXR138490
   Note: NOTES: added after new annotation (PR #142) | MetaNetX ID curated (PR #220)

19. Deaminated glutathione amidase (dGSH amidase) (EC 3.5.1.-) (Nitrilase homolog 1)
   H2O + N-(4-oxoglutarate)-L-cysteinylglycine <-> 2-oxoglutarate + L-cysteinylglycine  (mitochondrion)
   Genes: NIT2
   KEGG R12024
   Note: NOTES: added after new annotation (PR #142)

20. S-adenosylmethioninamine:cadaverine 3-aminopropyltransferase, EC 2.5.1.16
   S-adenosylmethioninamine + cadaverine -> 5'-S-methyl-5'-thioadenosine + H+ + aminopropylcadaverine  (cytoplasm)
   Genes: SPE3 or SPE4
   KEGG R08359
   Note: NOTES: New rxns from databases curation (PR #304)

21. glutathione oxidoreductase, EC 1.8.1.7
   glutathione disulfide + H+ + NADPH -> 2 glutathione + NADP(+)  (mitochondrion)
   Genes: GRX5 and GLR1
   KEGG R00115; MetaNetX MNXR100098

22. glutathione peroxidase, mitochondria
   2 glutathione + hydrogen peroxide -> glutathione disulfide + 2 H2O  (mitochondrion)
   Genes: GRX5
   KEGG R00274; MetaNetX MNXR100446
   Note: NOTES: rxnDirection curated (PR #227)

23. Glutathione S-transferase 1 (EC 2.5.1.18) (GST-I)
   glutathione + RX <-> HX + R-S-glutathione  (mitochondrion)
   Genes: GTT2
   KEGG R03522; MetaNetX MNXR125877
   Note: NOTES: added after new annotation (PR #142) | MetaNetX ID curated (PR #220)

24. hydrogen peroxide reductase (thioredoxin), EC 1.11.1.15
   H+ + hydrogen peroxide + TRX1 -> 2 H2O + TRX1 disulphide  (cytoplasm)
   Genes: (TSA2 and TRX2) or (TSA2 and TRX1)
   MetaNetX MNXR104815
   Note: NOTES: MetaNetX ID curated (PR #220) | model.S(601,435) curated (PR #222)

25. thioredoxin reductase (NADPH), EC 1.8.1.9
   NADPH + TRX1 disulphide -> NADP(+) + TRX1  (cytoplasm)
   Genes: (TRR1 and TRX2) or (TRR1 and TRX1) or TRR1
   KEGG R02016; MetaNetX MNXR104766
   Note: NOTES: alternative MetaNetX ID MNXR137353 (PR #220) | model.S(601,796) curated (PR #222)

26. hydrogen peroxide reductase (thioredoxin), EC 1.11.1.15
   H+ + hydrogen peroxide + TRX1 -> 2 H2O + TRX1 disulphide  (mitochondrion)
   Genes: PRX1 and TRX3
   MetaNetX MNXR104815
   Note: NOTES: MetaNetX ID curated (PR #220) | model.S(606,436) curated (PR #222)

27. thioredoxin reductase (NADPH), EC 1.8.1.7, 1.8.1.9
   NADPH + TRX1 disulphide -> NADP(+) + TRX1  (mitochondrion)
   Genes: (TRX3 and TRR2) or (TRX3 and GLR1)
   KEGG R02016; MetaNetX MNXR104766
   Note: NOTES: alternative MetaNetX ID MNXR137353 (PR #220) | model.S(606,797) curated (PR #222)